# Metabolic pathways - Pseudomonas agarici (part 1 of 3)
KEGG pathway pagb01100
Organism: Pseudomonas agarici (Prokaryotes > Bacteria > other Gammaproteobacteria > Pseudomonas)
Genes are placed on KEGG's reference pathway by orthology. The organism may not use every step.
Only part of this genome's gene assignments is listed here.
Class: Pathway map

beta-Oxidation (module M00087, complete in this genome):
Step 1: Palmitoyl-CoA <=> trans-Hexadec-2-enoyl-CoA. Palmitoyl-CoA + FAD <=> trans-Hexadec-2-enoyl-CoA + FADH2 (R01279, EC 1.3.8.7, 1.3.99.-). Catalysed by acyl-CoA dehydrogenase: AWM79_05035, AWM79_22200; acyl-CoA dehydrogenase: fadE (AWM79_22920).
Step 2: trans-Hexadec-2-enoyl-CoA <=> (S)-3-Hydroxyhexadecanoyl-CoA. (S)-3-Hydroxyhexadecanoyl-CoA <=> trans-Hexadec-2-enoyl-CoA + H2O (R04738, EC 4.2.1.17). Catalysed by 3-hydroxyacyl-CoA dehydrogenase / enoyl-CoA hydratase / 3-hydroxybutyryl-CoA epimerase / enoyl-CoA isomerase: fadB (AWM79_22355).
Step 3: (S)-3-Hydroxyhexadecanoyl-CoA <=> 3-Oxopalmitoyl-CoA. (S)-3-Hydroxyhexadecanoyl-CoA + NAD+ <=> 3-Oxopalmitoyl-CoA + NADH + H+ (R04737, EC 1.1.1.35). Catalysed by 3-hydroxyacyl-CoA dehydrogenase / enoyl-CoA hydratase / 3-hydroxybutyryl-CoA epimerase / enoyl-CoA isomerase: fadB.
Step 4: 3-Oxopalmitoyl-CoA <=> Tetradecanoyl-CoA + Acetyl-CoA. Tetradecanoyl-CoA + Acetyl-CoA <=> CoA + 3-Oxopalmitoyl-CoA (R03991, EC 2.3.1.16). Catalysed by acetyl-CoA acyltransferase: fadA (AWM79_22350).
Step 5: Tetradecanoyl-CoA <=> trans-Tetradec-2-enoyl-CoA. Tetradecanoyl-CoA + FAD <=> trans-Tetradec-2-enoyl-CoA + FADH2 (R03990, EC 1.3.8.7, 1.3.99.-). Catalysed by acyl-CoA dehydrogenase: AWM79_05035, AWM79_22200; acyl-CoA dehydrogenase: fadE.
Step 6: trans-Tetradec-2-enoyl-CoA <=> (S)-3-Hydroxytetradecanoyl-CoA. (S)-3-Hydroxytetradecanoyl-CoA <=> trans-Tetradec-2-enoyl-CoA + H2O (R04740, EC 4.2.1.17). Catalysed by 3-hydroxyacyl-CoA dehydrogenase / enoyl-CoA hydratase / 3-hydroxybutyryl-CoA epimerase / enoyl-CoA isomerase: fadB.
Step 7: (S)-3-Hydroxytetradecanoyl-CoA <=> 3-Oxotetradecanoyl-CoA. (S)-3-Hydroxytetradecanoyl-CoA + NAD+ <=> 3-Oxotetradecanoyl-CoA + NADH (R04739, EC 1.1.1.35). Catalysed by 3-hydroxyacyl-CoA dehydrogenase / enoyl-CoA hydratase / 3-hydroxybutyryl-CoA epimerase / enoyl-CoA isomerase: fadB.
Step 8: 3-Oxotetradecanoyl-CoA <=> Lauroyl-CoA + Acetyl-CoA. Lauroyl-CoA + Acetyl-CoA <=> CoA + 3-Oxotetradecanoyl-CoA (R03858, EC 2.3.1.16). Catalysed by acetyl-CoA acyltransferase: fadA.
Step 9: Lauroyl-CoA <=> 2-trans-Dodecenoyl-CoA. Lauroyl-CoA + FAD <=> 2-trans-Dodecenoyl-CoA + FADH2 (R03857, EC 1.3.8.7, 1.3.99.-). Catalysed by acyl-CoA dehydrogenase: AWM79_05035, AWM79_22200; acyl-CoA dehydrogenase: fadE.
Step 10: 2-trans-Dodecenoyl-CoA <=> (S)-3-Hydroxydodecanoyl-CoA. (S)-3-Hydroxydodecanoyl-CoA <=> 2-trans-Dodecenoyl-CoA + H2O (R04170, EC 4.2.1.17). Catalysed by 3-hydroxyacyl-CoA dehydrogenase / enoyl-CoA hydratase / 3-hydroxybutyryl-CoA epimerase / enoyl-CoA isomerase: fadB.
Step 11: (S)-3-Hydroxydodecanoyl-CoA <=> 3-Oxododecanoyl-CoA. (S)-3-Hydroxydodecanoyl-CoA + NAD+ <=> 3-Oxododecanoyl-CoA + NADH + H+ (R04741, EC 1.1.1.35). Catalysed by 3-hydroxyacyl-CoA dehydrogenase / enoyl-CoA hydratase / 3-hydroxybutyryl-CoA epimerase / enoyl-CoA isomerase: fadB.
Step 12: 3-Oxododecanoyl-CoA <=> Decanoyl-CoA + Acetyl-CoA. Decanoyl-CoA + Acetyl-CoA <=> CoA + 3-Oxododecanoyl-CoA (R04742, EC 2.3.1.16). Catalysed by acetyl-CoA acyltransferase: fadA.
Step 13: Decanoyl-CoA <=> trans-Dec-2-enoyl-CoA. Decanoyl-CoA + FAD <=> trans-Dec-2-enoyl-CoA + FADH2 (R04754, EC 1.3.8.7, 1.3.99.-). Catalysed by acyl-CoA dehydrogenase: AWM79_05035, AWM79_22200; acyl-CoA dehydrogenase: fadE.
Step 14: trans-Dec-2-enoyl-CoA <=> (S)-Hydroxydecanoyl-CoA. (S)-Hydroxydecanoyl-CoA <=> trans-Dec-2-enoyl-CoA + H2O (R04744, EC 4.2.1.17). Catalysed by 3-hydroxyacyl-CoA dehydrogenase / enoyl-CoA hydratase / 3-hydroxybutyryl-CoA epimerase / enoyl-CoA isomerase: fadB.
Step 15: (S)-Hydroxydecanoyl-CoA <=> 3-Oxodecanoyl-CoA. Reaction R04743.
Step 16: 3-Oxodecanoyl-CoA <=> Octanoyl-CoA + Acetyl-CoA. Octanoyl-CoA + Acetyl-CoA <=> CoA + 3-Oxodecanoyl-CoA (R03778, EC 2.3.1.16). Catalysed by acetyl-CoA acyltransferase: fadA.
Step 17: Octanoyl-CoA <=> trans-Oct-2-enoyl-CoA. Octanoyl-CoA + FAD <=> trans-Oct-2-enoyl-CoA + FADH2 (R03777, EC 1.3.8.7, 1.3.99.-). Catalysed by acyl-CoA dehydrogenase: AWM79_05035, AWM79_22200; acyl-CoA dehydrogenase: fadE.
Step 18: trans-Oct-2-enoyl-CoA <=> (S)-3-Hydroxyoctanoyl-CoA. (S)-3-Hydroxyoctanoyl-CoA <=> trans-Oct-2-enoyl-CoA + H2O (R04746, EC 4.2.1.17). Catalysed by 3-hydroxyacyl-CoA dehydrogenase / enoyl-CoA hydratase / 3-hydroxybutyryl-CoA epimerase / enoyl-CoA isomerase: fadB.
Step 19: (S)-3-Hydroxyoctanoyl-CoA <=> 3-Oxooctanoyl-CoA. (S)-3-Hydroxyoctanoyl-CoA + NAD+ <=> 3-Oxooctanoyl-CoA + NADH + H+ (R04745, EC 1.1.1.35). Catalysed by 3-hydroxyacyl-CoA dehydrogenase / enoyl-CoA hydratase / 3-hydroxybutyryl-CoA epimerase / enoyl-CoA isomerase: fadB.
Step 20: 3-Oxooctanoyl-CoA <=> Hexanoyl-CoA + Acetyl-CoA. Hexanoyl-CoA + Acetyl-CoA <=> CoA + 3-Oxooctanoyl-CoA (R04747, EC 2.3.1.16). Catalysed by acetyl-CoA acyltransferase: fadA.
Step 21: Hexanoyl-CoA <=> trans-Hex-2-enoyl-CoA. Hexanoyl-CoA + FAD <=> trans-Hex-2-enoyl-CoA + FADH2 (R04751, EC 1.3.8.7, 1.3.99.-). Catalysed by acyl-CoA dehydrogenase: AWM79_05035, AWM79_22200; acyl-CoA dehydrogenase: fadE.
Step 22: trans-Hex-2-enoyl-CoA <=> (S)-Hydroxyhexanoyl-CoA. (S)-Hydroxyhexanoyl-CoA <=> trans-Hex-2-enoyl-CoA + H2O (R04749, EC 4.2.1.17). Catalysed by 3-hydroxyacyl-CoA dehydrogenase / enoyl-CoA hydratase / 3-hydroxybutyryl-CoA epimerase / enoyl-CoA isomerase: fadB.
Step 23: (S)-Hydroxyhexanoyl-CoA <=> 3-Oxohexanoyl-CoA. (S)-Hydroxyhexanoyl-CoA + NAD+ <=> 3-Oxohexanoyl-CoA + NADH + H+ (R04748, EC 1.1.1.35). Catalysed by 3-hydroxyacyl-CoA dehydrogenase / enoyl-CoA hydratase / 3-hydroxybutyryl-CoA epimerase / enoyl-CoA isomerase: fadB.
Step 24: 3-Oxohexanoyl-CoA <=> Butanoyl-CoA + Acetyl-CoA. Acetyl-CoA + Butanoyl-CoA <=> CoA + 3-Oxohexanoyl-CoA (R01177, EC 2.3.1.16, 2.3.1.9). Catalysed by acetyl-CoA C-acetyltransferase: AWM79_05275, AWM79_19135; acetyl-CoA acyltransferase: fadA.
Step 25: Butanoyl-CoA <=> Crotonoyl-CoA. Butanoyl-CoA + FAD <=> FADH2 + Crotonoyl-CoA (R01175, EC 1.3.8.7, 1.3.99.-). Catalysed by acyl-CoA dehydrogenase: AWM79_05035, AWM79_22200; acyl-CoA dehydrogenase: fadE.
Step 26: Crotonoyl-CoA <=> (S)-3-Hydroxybutanoyl-CoA. (S)-3-Hydroxybutanoyl-CoA <=> Crotonoyl-CoA + H2O (R03026, EC 4.2.1.17). Catalysed by 3-hydroxyacyl-CoA dehydrogenase / enoyl-CoA hydratase / 3-hydroxybutyryl-CoA epimerase / enoyl-CoA isomerase: fadB.
Step 27: (S)-3-Hydroxybutanoyl-CoA <=> Acetoacetyl-CoA. (S)-3-Hydroxybutanoyl-CoA + NAD+ <=> Acetoacetyl-CoA + NADH + H+ (R01975, EC 1.1.1.35). Catalysed by 3-hydroxyacyl-CoA dehydrogenase / enoyl-CoA hydratase / 3-hydroxybutyryl-CoA epimerase / enoyl-CoA isomerase: fadB.
Step 28: Acetoacetyl-CoA <=> Acetyl-CoA. 2 Acetyl-CoA <=> CoA + Acetoacetyl-CoA (R00238, EC 2.3.1.16, 2.3.1.9). Catalysed by acetyl-CoA C-acetyltransferase: AWM79_05275, AWM79_19135; acetyl-CoA acyltransferase: fadA.

Fatty acid biosynthesis, elongation (module M00083, complete in this genome):
Step 1: Acetyl-[acyl-carrier protein] + Malonyl-[acyl-carrier protein] <=> Acetoacetyl-[acp]. Acetyl-[acyl-carrier protein] + Malonyl-[acyl-carrier protein] <=> Acetoacetyl-[acp] + CO2 + Acyl-carrier protein (R04355, EC 2.3.1.41). Catalysed by 3-oxoacyl-[acyl-carrier-protein] synthase I: AWM79_20055.
Step 2: Acetoacetyl-[acp] <=> (3R)-3-Hydroxybutanoyl-[acyl-carrier protein]. Reaction R04533.
Step 3: (3R)-3-Hydroxybutanoyl-[acyl-carrier protein] <=> But-2-enoyl-[acyl-carrier protein]. (3R)-3-Hydroxybutanoyl-[acyl-carrier protein] <=> But-2-enoyl-[acyl-carrier protein] + H2O (R04428, EC 4.2.1.59). Catalysed by 3-hydroxyacyl-[acyl-carrier-protein] dehydratase: AWM79_04205.
Step 4: But-2-enoyl-[acyl-carrier protein] <=> Butyryl-[acp]. Reaction R04429 or R04430.
Step 5: Butyryl-[acp] + Malonyl-[acyl-carrier protein] <=> 3-Oxohexanoyl-[acp]. Butyryl-[acp] + Malonyl-[acyl-carrier protein] <=> 3-Oxohexanoyl-[acp] + CO2 + Acyl-carrier protein (R04952, EC 2.3.1.41). Catalysed by 3-oxoacyl-[acyl-carrier-protein] synthase I: AWM79_20055.
Step 6: 3-Oxohexanoyl-[acp] <=> (3R)-3-Hydroxyhexanoyl-[acyl-carrier protein]. Reaction R04953.
Step 7: (3R)-3-Hydroxyhexanoyl-[acyl-carrier protein] <=> trans-Hex-2-enoyl-[acp]. (3R)-3-Hydroxyhexanoyl-[acyl-carrier protein] <=> trans-Hex-2-enoyl-[acp] + H2O (R04954, EC 4.2.1.59). Catalysed by 3-hydroxyacyl-[acyl-carrier-protein] dehydratase: AWM79_04205.
Step 8: trans-Hex-2-enoyl-[acp] <=> Hexanoyl-[acp]. Reaction R04955 or R04956.
Step 9: Hexanoyl-[acp] + Malonyl-[acyl-carrier protein] <=> 3-Oxooctanoyl-[acp]. Hexanoyl-[acp] + Malonyl-[acyl-carrier protein] <=> 3-Oxooctanoyl-[acp] + CO2 + Acyl-carrier protein (R04957, EC 2.3.1.41). Catalysed by 3-oxoacyl-[acyl-carrier-protein] synthase I: AWM79_20055.
Step 10: 3-Oxooctanoyl-[acp] <=> (3R)-3-Hydroxyoctanoyl-[acyl-carrier protein]. Reaction R04536.
Step 11: (3R)-3-Hydroxyoctanoyl-[acyl-carrier protein] <=> trans-Oct-2-enoyl-[acp]. (3R)-3-Hydroxyoctanoyl-[acyl-carrier protein] <=> trans-Oct-2-enoyl-[acp] + H2O (R04537, EC 4.2.1.59). Catalysed by 3-hydroxyacyl-[acyl-carrier-protein] dehydratase: AWM79_04205.
Step 12: trans-Oct-2-enoyl-[acp] <=> Octanoyl-[acp]. Reaction R04958 or R04959.
Step 13: Octanoyl-[acp] + Malonyl-[acyl-carrier protein] <=> 3-Oxodecanoyl-[acp]. Octanoyl-[acp] + Malonyl-[acyl-carrier protein] <=> 3-Oxodecanoyl-[acp] + CO2 + Acyl-carrier protein (R04960, EC 2.3.1.41). Catalysed by 3-oxoacyl-[acyl-carrier-protein] synthase I: AWM79_20055.
Step 14: 3-Oxodecanoyl-[acp] <=> (3R)-3-Hydroxydecanoyl-[acyl-carrier protein]. Reaction R04534.
Step 15: (3R)-3-Hydroxydecanoyl-[acyl-carrier protein] <=> trans-Dec-2-enoyl-[acp]. (3R)-3-Hydroxydecanoyl-[acyl-carrier protein] <=> trans-Dec-2-enoyl-[acp] + H2O (R04535, EC 4.2.1.59). Catalysed by 3-hydroxyacyl-[acyl-carrier-protein] dehydratase: AWM79_04205.
Step 16: trans-Dec-2-enoyl-[acp] <=> Decanoyl-[acp]. Reaction R04961 or R04962.
Step 17: Decanoyl-[acp] + Malonyl-[acyl-carrier protein] <=> 3-Oxododecanoyl-[acp]. Decanoyl-[acp] + Malonyl-[acyl-carrier protein] <=> 3-Oxododecanoyl-[acp] + CO2 + Acyl-carrier protein (R04963, EC 2.3.1.41). Catalysed by 3-oxoacyl-[acyl-carrier-protein] synthase I: AWM79_20055.
Step 18: 3-Oxododecanoyl-[acp] <=> (3R)-3-Hydroxydodecanoyl-[acyl-carrier protein]. Reaction R04964.
Step 19: (3R)-3-Hydroxydodecanoyl-[acyl-carrier protein] <=> trans-Dodec-2-enoyl-[acp]. (3R)-3-Hydroxydodecanoyl-[acyl-carrier protein] <=> trans-Dodec-2-enoyl-[acp] + H2O (R04965, EC 4.2.1.59). Catalysed by 3-hydroxyacyl-[acyl-carrier-protein] dehydratase: AWM79_04205.
Step 20: trans-Dodec-2-enoyl-[acp] <=> Dodecanoyl-[acyl-carrier protein]. Reaction R04724 or R04725.
Step 21: Dodecanoyl-[acyl-carrier protein] + Malonyl-[acyl-carrier protein] <=> 3-Oxotetradecanoyl-[acp]. Dodecanoyl-[acyl-carrier protein] + Malonyl-[acyl-carrier protein] <=> 3-Oxotetradecanoyl-[acp] + CO2 + Acyl-carrier protein (R04726, EC 2.3.1.41). Catalysed by 3-oxoacyl-[acyl-carrier-protein] synthase I: AWM79_20055.
Step 22: 3-Oxotetradecanoyl-[acp] <=> (3R)-3-Hydroxytetradecanoyl-[acyl-carrier protein]. Reaction R04566.
Step 23: (3R)-3-Hydroxytetradecanoyl-[acyl-carrier protein] <=> trans-Tetradec-2-enoyl-[acp]. (3R)-3-Hydroxytetradecanoyl-[acyl-carrier protein] <=> trans-Tetradec-2-enoyl-[acp] + H2O (R04568, EC 4.2.1.59). Catalysed by 3-hydroxyacyl-[acyl-carrier-protein] dehydratase: AWM79_04205.
Step 24: trans-Tetradec-2-enoyl-[acp] <=> Tetradecanoyl-[acp]. Reaction R04966 or R04967.
Step 25: Tetradecanoyl-[acp] + Malonyl-[acyl-carrier protein] <=> 3-Oxohexadecanoyl-[acp]. Tetradecanoyl-[acp] + Malonyl-[acyl-carrier protein] <=> 3-Oxohexadecanoyl-[acp] + CO2 + Acyl-carrier protein (R04968, EC 2.3.1.41). Catalysed by 3-oxoacyl-[acyl-carrier-protein] synthase I: AWM79_20055.
Step 26: 3-Oxohexadecanoyl-[acp] <=> (3R)-3-Hydroxypalmitoyl-[acyl-carrier protein]. Reaction R04543.
Step 27: (3R)-3-Hydroxypalmitoyl-[acyl-carrier protein] <=> trans-Hexadec-2-enoyl-[acp]. (3R)-3-Hydroxypalmitoyl-[acyl-carrier protein] <=> trans-Hexadec-2-enoyl-[acp] + H2O (R04544, EC 4.2.1.59). Catalysed by 3-hydroxyacyl-[acyl-carrier-protein] dehydratase: AWM79_04205.
Step 28: trans-Hexadec-2-enoyl-[acp] <=> Hexadecanoyl-[acp]. Reaction R04969 or R04970.

Leucine degradation, leucine => acetoacetate + acetyl-CoA (module M00036, complete in this genome):
Step 1: L-Leucine <=> 4-Methyl-2-oxopentanoate. L-Leucine + 2-Oxoglutarate <=> 4-Methyl-2-oxopentanoate + L-Glutamate (R01090, EC 2.6.1.42). Catalysed by branched-chain amino acid aminotransferase: AWM79_07805.
Step 2: 4-Methyl-2-oxopentanoate + Enzyme N6-(lipoyl)lysine => [Dihydrolipoyllysine-residue (2-methylpropanoyl)transferase] S-(3-methylbutanoyl)dihydrolipoyllysine. 4-Methyl-2-oxopentanoate + Thiamin diphosphate <=> 3-Methyl-1-hydroxybutyl-ThPP + CO2 (R07601, EC 1.2.4.4). Catalysed by 2-oxoisovalerate dehydrogenase E1 component subunit alpha: AWM79_14630. Then: 3-Methyl-1-hydroxybutyl-ThPP + Enzyme N6-(lipoyl)lysine <=> [Dihydrolipoyllysine-residue (2-methylpropanoyl)transferase] S-(3-methylbutanoyl)dihydrolipoyllysine + Thiamin diphosphate (R07602, EC 1.2.4.4). Catalysed by 2-oxoisovalerate dehydrogenase E1 component subunit alpha: AWM79_14630.
Step 3: [Dihydrolipoyllysine-residue (2-methylpropanoyl)transferase] S-(3-methylbutanoyl)dihydrolipoyllysine <=> 3-Methylbutanoyl-CoA + Enzyme N6-(dihydrolipoyl)lysine. Reaction R04097.
Step 4: Enzyme N6-(dihydrolipoyl)lysine <=> Enzyme N6-(lipoyl)lysine. Enzyme N6-(dihydrolipoyl)lysine + NAD+ <=> Enzyme N6-(lipoyl)lysine + NADH + H+ (R07618, EC 1.8.1.4). Catalysed by dihydrolipoyl dehydrogenase: AWM79_14615.
Step 5: From the product of step 3: 3-Methylbutanoyl-CoA <=> 3-Methylcrotonyl-CoA. 3-Methylbutanoyl-CoA + FAD <=> 3-Methylcrotonyl-CoA + FADH2 (R04095, EC 1.3.8.7). Catalysed by acyl-CoA dehydrogenase: AWM79_05035, AWM79_22200.
Step 6: 3-Methylcrotonyl-CoA <=> 3-Methylglutaconyl-CoA. ATP + 3-Methylcrotonyl-CoA + HCO3- <=> ADP + Orthophosphate + 3-Methylglutaconyl-CoA (R04138, EC 6.4.1.4). Catalysed by 3-methylcrotonyl-CoA carboxylase beta subunit: AWM79_12760.
Step 7: 3-Methylglutaconyl-CoA <=> (S)-3-Hydroxy-3-methylglutaryl-CoA. Reaction R02085.
Step 8: (S)-3-Hydroxy-3-methylglutaryl-CoA <=> Acetoacetate. (S)-3-Hydroxy-3-methylglutaryl-CoA <=> Acetyl-CoA + Acetoacetate (R01360, EC 4.1.3.4). Catalysed by hydroxymethylglutaryl-CoA lyase: AWM79_11850.

Histidine biosynthesis, PRPP => histidine (module M00026, complete in this genome):
Step 1: 5-Phospho-alpha-D-ribose 1-diphosphate <=> 1-(5-Phospho-D-ribosyl)-ATP. 1-(5-Phospho-D-ribosyl)-ATP + Diphosphate <=> ATP + 5-Phospho-alpha-D-ribose 1-diphosphate (R01071, EC 2.4.2.17). Catalysed by ATP phosphoribosyltransferase: hisG (AWM79_03250); ATP phosphoribosyltransferase regulatory subunit: hisZ (AWM79_19605).
Step 2: 1-(5-Phospho-D-ribosyl)-ATP <=> Phosphoribosyl-AMP. 1-(5-Phospho-D-ribosyl)-ATP + H2O <=> Phosphoribosyl-AMP + Diphosphate (R04035, EC 3.6.1.31). Catalysed by phosphoribosyl-ATP pyrophosphohydrolase: AWM79_17485.
Step 3: Phosphoribosyl-AMP <=> 5-(5-Phospho-D-ribosylaminoformimino)-1-(5-phosphoribosyl)-imidazole-4-carboxamide. Phosphoribosyl-AMP + H2O <=> 5-(5-Phospho-D-ribosylaminoformimino)-1-(5-phosphoribosyl)-imidazole-4-carboxamide (R04037, EC 3.5.4.19). Catalysed by phosphoribosyl-AMP cyclohydrolase: hisI (AWM79_17480).
Step 4: 5-(5-Phospho-D-ribosylaminoformimino)-1-(5-phosphoribosyl)-imidazole-4-carboxamide <=> N-(5'-Phospho-D-1'-ribulosylformimino)-5-amino-1-(5''-phospho-D-ribosyl)-4-imidazolecarboxamide. Reaction R04640.
Step 5: N-(5'-Phospho-D-1'-ribulosylformimino)-5-amino-1-(5''-phospho-D-ribosyl)-4-imidazolecarboxamide <=> D-erythro-1-(Imidazol-4-yl)glycerol 3-phosphate. N-(5'-Phospho-D-1'-ribulosylformimino)-5-amino-1-(5''-phospho-D-ribosyl)-4-imidazolecarboxamide + L-Glutamine <=> D-erythro-1-(Imidazol-4-yl)glycerol 3-phosphate + 1-(5'-Phosphoribosyl)-5-amino-4-imidazolecarboxamide + L-Glutamate (R04558, EC 4.3.2.10). Catalysed by imidazole glycerol-phosphate synthase subunit HisH: hisH (AWM79_15120).
Step 6: D-erythro-1-(Imidazol-4-yl)glycerol 3-phosphate <=> 3-(Imidazol-4-yl)-2-oxopropyl phosphate. Reaction R03457.
Step 7: 3-(Imidazol-4-yl)-2-oxopropyl phosphate <=> L-Histidinol phosphate. L-Histidinol phosphate + 2-Oxoglutarate <=> 3-(Imidazol-4-yl)-2-oxopropyl phosphate + L-Glutamate (R03243, EC 2.6.1.9). Catalysed by histidinol-phosphate aminotransferase: AWM79_03260.
Step 8: L-Histidinol phosphate <=> L-Histidinol. Reaction R03013.
Step 9: L-Histidinol <=> L-Histidinal. Reaction R03012.
Step 10: L-Histidinal <=> L-Histidine. Reaction R01163.

Methylcitrate cycle (module M00982, complete in this genome):
Step 1: Oxaloacetate + Propanoyl-CoA <=> 2-Methylcitrate. 2-Methylcitrate + CoA <=> Propanoyl-CoA + Oxaloacetate + H2O (R00931, EC 2.3.3.5). Catalysed by 2-methylcitrate synthase: AWM79_23200.
Step 2: 2-Methylcitrate <=> 2-Methyl-trans-aconitate. Reaction R11263.
Step 3: 2-Methyl-trans-aconitate <=> (Z)-But-2-ene-1,2,3-tricarboxylate (R11264, EC 5.3.3.-). Catalysed by 2-methylaconitate isomerase: AWM79_23190.
Step 4: (Z)-But-2-ene-1,2,3-tricarboxylate <=> (2S,3R)-3-Hydroxybutane-1,2,3-tricarboxylate. (2S,3R)-3-Hydroxybutane-1,2,3-tricarboxylate <=> (Z)-But-2-ene-1,2,3-tricarboxylate + H2O (R04425, EC 4.2.1.99). Catalysed by aconitate hydratase 2 / 2-methylisocitrate dehydratase: AWM79_22225.
Step 5: (2S,3R)-3-Hydroxybutane-1,2,3-tricarboxylate <=> Succinate. (2S,3R)-3-Hydroxybutane-1,2,3-tricarboxylate <=> Pyruvate + Succinate (R00409, EC 4.1.3.30). Catalysed by methylisocitrate lyase: prpB (AWM79_23205).
Step 6: Succinate <=> Fumarate. Quinone + Succinate <=> Hydroquinone + Fumarate (R02164, EC 1.3.5.1). Catalysed by succinate dehydrogenase flavoprotein subunit: sdhA (AWM79_17905); succinate dehydrogenase iron-sulfur subunit: sdhB (AWM79_17900).
Step 7: Fumarate <=> (S)-Malate. Reaction R01082.
Step 8: (S)-Malate <=> Oxaloacetate. Reaction R00342 or R00361.

Citrate cycle, first carbon oxidation, oxaloacetate => 2-oxoglutarate (module M00010, complete in this genome):
Step 1: Oxaloacetate + Acetyl-CoA <=> Citrate. Citrate + CoA <=> Acetyl-CoA + H2O + Oxaloacetate (R00351, EC 2.3.3.5). Catalysed by 2-methylcitrate synthase: AWM79_23200.
Step 2: Citrate <=> Isocitrate. Citrate <=> cis-Aconitate + H2O (R01325, EC 4.2.1.3). Catalysed by aconitate hydratase 2 / 2-methylisocitrate dehydratase: AWM79_22225. Then: Isocitrate <=> cis-Aconitate + H2O (R01900, EC 4.2.1.3). Catalysed by aconitate hydratase 2 / 2-methylisocitrate dehydratase: AWM79_22225. Alternatively: Citrate <=> Isocitrate (R01324, EC 4.2.1.3). Catalysed by aconitate hydratase 2 / 2-methylisocitrate dehydratase: AWM79_22225.
Step 3: Isocitrate <=> 2-Oxoglutarate. Reaction R01899 then R00268 or R00267 or R00709.

Benzoate degradation, benzoate => catechol / methylbenzoate => methylcatechol (module M00551, complete in this genome):
Step 1: Benzoate <=> (1R,6S)-1,6-Dihydroxycyclohexa-2,4-diene-1-carboxylate. Reaction R05621.
Step 2: (1R,6S)-1,6-Dihydroxycyclohexa-2,4-diene-1-carboxylate <=> Catechol. (1R,6S)-1,6-Dihydroxycyclohexa-2,4-diene-1-carboxylate + NAD+ <=> Catechol + NADH + CO2 + H+ (R00813, EC 1.3.1.25). Catalysed by dihydroxycyclohexadiene carboxylate dehydrogenase: benD (AWM79_11345).
Step 3: New starting compound: Toluate <=> cis-1,2-Dihydroxy-4-methylcyclohexa-3,5-diene-1-carboxylate. Reaction R05290.
Step 4: cis-1,2-Dihydroxy-4-methylcyclohexa-3,5-diene-1-carboxylate <=> 4-Methylcatechol. cis-1,2-Dihydroxy-4-methylcyclohexa-3,5-diene-1-carboxylate + NAD+ <=> 4-Methylcatechol + CO2 + NADH + H+ (R05292, EC 1.3.1.67). Catalysed by dihydroxycyclohexadiene carboxylate dehydrogenase: benD.
Step 5: New starting compound: o-Toluate <=> 1,2-Dihydroxy-6-methylcyclohexa-3,5-dienecarboxylate. Reaction R05428.
Step 6: 1,2-Dihydroxy-6-methylcyclohexa-3,5-dienecarboxylate <=> 2,3-Dihydroxytoluene. 1,2-Dihydroxy-6-methylcyclohexa-3,5-dienecarboxylate + NAD+ <=> 2,3-Dihydroxytoluene + NADH + CO2 + H+ (R05314, EC 1.3.1.68). Catalysed by dihydroxycyclohexadiene carboxylate dehydrogenase: benD.
Step 7: New starting compound: m-Methylbenzoate <=> 1,6-Dihydroxy-5-methylcyclohexa-2,4-dienecarboxylate. Reaction R05665.
Step 8: 1,6-Dihydroxy-5-methylcyclohexa-2,4-dienecarboxylate <=> 2,3-Dihydroxytoluene. 1,6-Dihydroxy-5-methylcyclohexa-2,4-dienecarboxylate + NAD+ <=> 2,3-Dihydroxytoluene + CO2 + NADH + H+ (R05309, EC 1.3.1.-). Catalysed by dihydroxycyclohexadiene carboxylate dehydrogenase: benD.

PreQ1 biosynthesis, GTP => 7-Aminomethyl-7-deazaguanine (module M00988, complete in this genome):
Step 1: GTP <=> Formamidopyrimidine nucleoside triphosphate. GTP + H2O <=> Formamidopyrimidine nucleoside triphosphate (R00428, EC 3.5.4.16). Catalysed by GTP cyclohydrolase IA: AWM79_03340.
Step 2: Formamidopyrimidine nucleoside triphosphate <=> 2,5-Diaminopyrimidine nucleoside triphosphate. Formamidopyrimidine nucleoside triphosphate + H2O <=> 2,5-Diaminopyrimidine nucleoside triphosphate + Formate (R05046, EC 3.5.4.16). Catalysed by GTP cyclohydrolase IA: AWM79_03340.
Step 3: 2,5-Diaminopyrimidine nucleoside triphosphate <=> 2,5-Diamino-6-(5'-triphosphoryl-3',4'-trihydroxy-2'-oxopentyl)-amino-4-oxopyrimidine (R05048, EC 3.5.4.16). Catalysed by GTP cyclohydrolase IA: AWM79_03340.
Step 4: 2,5-Diamino-6-(5'-triphosphoryl-3',4'-trihydroxy-2'-oxopentyl)-amino-4-oxopyrimidine <=> 7,8-Dihydroneopterin 3'-triphosphate. 7,8-Dihydroneopterin 3'-triphosphate + H2O <=> 2,5-Diamino-6-(5'-triphosphoryl-3',4'-trihydroxy-2'-oxopentyl)-amino-4-oxopyrimidine (R04639, EC 3.5.4.16). Catalysed by GTP cyclohydrolase IA: AWM79_03340.
Step 5: 7,8-Dihydroneopterin 3'-triphosphate <=> 6-Carboxy-5,6,7,8-tetrahydropterin. Reaction R09959.
Step 6: 6-Carboxy-5,6,7,8-tetrahydropterin <=> 7-Carboxy-7-carbaguanine. Reaction R10002.
Step 7: 7-Carboxy-7-carbaguanine <=> 7-Cyano-7-carbaguanine. Reaction R09978.
Step 8: 7-Cyano-7-carbaguanine <=> 7-Aminomethyl-7-carbaguanine. Reaction R07605.

Phthalate degradation, phthalate => protocatechuate (module M00623, complete in this genome):
Step 1: Phthalate <=> cis-4,5-Dihydroxycyclohexa-1(6),2-diene-1,2-dicarboxylate. Phthalate + Oxygen + NADH + H+ <=> cis-4,5-Dihydroxycyclohexa-1(6),2-diene-1,2-dicarboxylate + NAD+ (R03630, EC 1.14.12.7). Catalysed by phthalate 4,5-dioxygenase: AWM79_07100, AWM79_17680; phthalate 4,5-dioxygenase reductase component: AWM79_17675.
Step 2: cis-4,5-Dihydroxycyclohexa-1(6),2-diene-1,2-dicarboxylate <=> 4,5-Dihydroxyphthalate. cis-4,5-Dihydroxycyclohexa-1(6),2-diene-1,2-dicarboxylate + NAD+ <=> 4,5-Dihydroxyphthalate + NADH + H+ (R05275, EC 1.3.1.64). Catalysed by phthalate 4,5-cis-dihydrodiol dehydrogenase: AWM79_17685.
Step 3: 4,5-Dihydroxyphthalate <=> 3,4-Dihydroxybenzoate. 4,5-Dihydroxyphthalate <=> 3,4-Dihydroxybenzoate + CO2 (R01635, EC 4.1.1.55). Catalysed by 4,5-dihydroxyphthalate decarboxylase: AWM79_07075, AWM79_17690.

UDP-GlcNAc biosynthesis, prokaryotes, Fru-6P => UDP-GlcNAc (module M00909, complete in this genome):
Step 1: D-Fructose 6-phosphate <=> D-Glucosamine 6-phosphate. Reaction R00768.
Step 2: D-Glucosamine 6-phosphate <=> alpha-D-Glucosamine 1-phosphate. alpha-D-Glucosamine 1-phosphate <=> D-Glucosamine 6-phosphate (R02060, EC 5.4.2.10). Catalysed by phosphoglucosamine mutase: glmM (AWM79_18450).
Step 3: alpha-D-Glucosamine 1-phosphate <=> N-Acetyl-alpha-D-glucosamine 1-phosphate. Acetyl-CoA + alpha-D-Glucosamine 1-phosphate <=> CoA + N-Acetyl-alpha-D-glucosamine 1-phosphate (R05332, EC 2.3.1.157). Catalysed by bifunctional UDP-N-acetylglucosamine pyrophosphorylase / glucosamine-1-phosphate N-acetyltransferase: glmU (AWM79_13590).
Step 4: N-Acetyl-alpha-D-glucosamine 1-phosphate <=> UDP-N-acetyl-alpha-D-glucosamine. UTP + N-Acetyl-alpha-D-glucosamine 1-phosphate <=> Diphosphate + UDP-N-acetyl-alpha-D-glucosamine (R00416, EC 2.7.7.23). Catalysed by bifunctional UDP-N-acetylglucosamine pyrophosphorylase / glucosamine-1-phosphate N-acetyltransferase: glmU.

Proline degradation, proline => glutamate (module M00970, complete in this genome):
Step 1: L-Proline <=> (S)-1-Pyrroline-5-carboxylate. L-Proline + Quinone <=> (S)-1-Pyrroline-5-carboxylate + Hydroquinone (R01253, EC 1.5.5.2). Catalysed by RHH-type transcriptional regulator, proline utilization regulon repressor / proline dehydrogenase / delta 1-pyrroline-5-carboxylate dehydrogenase: putA (AWM79_19945).
Step 2: (S)-1-Pyrroline-5-carboxylate <=> L-Glutamate 5-semialdehyde. L-Glutamate 5-semialdehyde <=> (S)-1-Pyrroline-5-carboxylate + H2O (R03314). Non-enzymatic.
Step 3: L-Glutamate 5-semialdehyde <=> L-Glutamate. L-Glutamate 5-semialdehyde + NADP+ + H2O <=> L-Glutamate + NADPH + H+ (R13148, EC 1.2.1.88). Catalysed by RHH-type transcriptional regulator, proline utilization regulon repressor / proline dehydrogenase / delta 1-pyrroline-5-carboxylate dehydrogenase: putA.

GDP-Man biosynthesis, Fru-6P => GDP-Man (module M01000, complete in this genome):
Step 1: D-Fructose 6-phosphate <=> D-Mannose 6-phosphate. D-Mannose 6-phosphate <=> D-Fructose 6-phosphate (R00772, EC 5.3.1.8). Catalysed by mannose-1-phosphate guanylyltransferase / mannose-6-phosphate isomerase: AWM79_03545.
Step 2: D-Mannose 6-phosphate <=> D-Mannose 1-phosphate. Reaction R01818.
